Path2Models BMID000000142045: Folate biosynthesis
Organism: Acidaminococcus intestini (strain RyC-MR95)
12 reactions and 9 genes.
The model assigns no subsystems; reactions are grouped by the KEGG pathway of their KEGG reaction, so a group may be only a fragment of its pathway. Arrows are two-way because the pipeline did not curate directions.

- H(+) + dihydrofolate(2-) + ADP + phosphate <=> ATP + L-glutamate + 7,8-dihydropteroate in the intracellular. 7,8-dihydropteroate:L-glutamate ligase (ADP-forming) (EC 6.3.2.12, 6.3.2.17), encoded by Acin_0569.
- 2-Amino-4-hydroxy-6-hydroxymethyl-7,8-dihydropteridine diphosphate + 4-aminobenzoate <=> diphosphate(3-) + 7,8-dihydropteroate in the intracellular. 2-amino-4-hydroxy-6-hydroxymethyl-7,8-dihydropteridine-diphosphate:4-aminobenzoate 2-amino-4-hydroxydihydropteridine-6-methenyltransferase (EC 2.5.1.15), encoded by Acin_1456.
- H2O + 7,8-dihydropteroate <=> 4-aminobenzoate + 2-amino-6-(hydroxymethyl)-7,8-dihydropteridin-4-ol in the intracellular. 2-amino-4-hydroxy-6-hydroxymethyl-7,8-dihydropteridine:4-aminobenzoate 2-amino-4-hydroxydihydropteridine-6-methenyltransferase (EC 2.5.1.15), encoded by Acin_1456.
- H(+) + 2-Amino-4-hydroxy-6-hydroxymethyl-7,8-dihydropteridine diphosphate + AMP <=> ATP + 2-amino-6-(hydroxymethyl)-7,8-dihydropteridin-4-ol in the intracellular. ATP:2-amino-4-hydroxy-6-hydroxymethyl-7,8-dihydropteridine 6'-pyrophosphotransferase (EC 2.7.6.3), encoded by Acin_1455.
- Tetrahydrofolyl-[Glu](n) + ATP + L-glutamate <=> Tetrahydrofolyl-[Glu](n) + ADP + phosphate in the intracellular. Tetrahydrofolyl-[Glu](n):L-glutamate gamma-ligase (ADP-forming) (EC 6.3.2.17), encoded by Acin_0569.
- ATP + (6S)-5,6,7,8-tetrahydrofolate + L-glutamate <=> a tetrahydrofolate-glutamate + ADP + phosphate in the intracellular. Tetrahydrofolate:L-glutamate gamma-ligase (ADP-forming) (EC 6.3.2.17), encoded by Acin_0569.
- H(+) + H2O + 7-cyano-7-deazaguanine + ADP + phosphate <=> NH4(+) + ATP + 7-carboxy-7-deazaguanine in the intracellular. 7-carboxy-7-carbaguanine:ammonia ligase (ADP-forming) (EC 6.3.4.20), encoded by Acin_0461.
- H(+) + 6-carboxy-5,6,7,8-tetrahydropterin <=> NH4(+) + 7-carboxy-7-deazaguanine in the intracellular. 6-carboxy-5,6,7,8-tetrahydropterin ammonia-lyase (EC 4.3.99.3), encoded by Acin_0463.
- 3 H(+) + 7-cyano-7-deazaguanine + 2 NADPH <=> 7-ammoniomethyl-7-deazaguanine + 2 NADP(+) in the intracellular. 7-aminomethyl-7-carbaguanine:NADP+ oxidoreductase (EC 1.7.1.13), encoded by Acin_0460.
- 3 H2O + 7,8-dihydroneopterin 3'-triphosphate(4-) <=> 2 H(+) + 3 phosphate + 7,8-dihydroneopterin in the intracellular. 2-Amino-4-hydroxy-6-(erythro-1,2,3-trihydroxypropyl) dihydropteridine triphosphate phosphohydrolase (alkaline optimum) (EC 3.1.3.1), encoded by Acin_0882.
- H(+) + triphosphate(4-) + 6-pyruvoyl-5,6,7,8-tetrahydropterin <=> H(+) + 7,8-dihydroneopterin 3'-triphosphate(4-) in the intracellular. 2-amino-4-hydroxy-6-(erythro-1,2,3-trihydroxypropyl) dihydropteridine triphosphate lyase (EC 4.2.3.12), encoded by Acin_0462 or Acin_1458.
- H(+) + H2O + 7,8-dihydroneopterin 3'-triphosphate(4-) <=> 2 H(+) + 6-carboxy-5,6,7,8-tetrahydropterin + triphosphate(4-) + acetaldehyde in the intracellular. 7,8-dihydroneopterin 3'-triphosphate acetaldehyde-lyase (6-carboxy-5,6,7,8-tetrahydropterin and triphosphate-forming) (EC 4.1.2.50), encoded by Acin_0462 or Acin_1458.